# Cardiolipin Biosynthesis CL(a-13:0/a-13:0/i-20:0/i-16:0)[rac] (SMP0408123)

Organism: Mus musculus
Category: Metabolite Pathway / Metabolic

## Description
Cardiolipin (CL) is an important component of the inner mitochondrial membrane where it constitutes about 20% of the total lipid composition. It is essential for the optimal function of numerous enzymes that are involved in mitochondrial energy metabolism (Wikipedia). Cardiolipin biosynthesis occurs mainly in the mitochondria, but there also exists an alternative synthesis route for CDP-diacylglycerol that takes place in the endoplasmic reticulum. This second route may supplement this pathway. All membrane-localized enzymes are coloured dark green in the image. First, dihydroxyacetone phosphate (or glycerone phosphate) from glycolysis is used by the cytosolic enzyme glycerol-3-phosphate dehydrogenase [NAD(+)] to synthesize sn-glycerol 3-phosphate. Second, the mitochondrial outer membrane enzyme glycerol-3-phosphate acyltransferase esterifies an acyl-group to the sn-1 position of sn-glycerol 3-phosphate to form 1-acyl-sn-glycerol 3-phosphate (lysophosphatidic acid or LPA). Third, the enzyme 1-acyl-sn-glycerol-3-phosphate acyltransferase converts LPA into phosphatidic acid (PA or 1,2-diacyl-sn-glycerol 3-phosphate) by esterifying an acyl-group to the sn-2 position of the glycerol backbone. PA is then transferred to the inner mitochondrial membrane to continue cardiolipin synthesis. Fourth, magnesium-dependent phosphatidate cytidylyltransferase catalyzes the conversion of PA into CDP-diacylglycerol. Fifth, CDP-diacylglycerol--glycerol-3-phosphate 3-phosphatidyltransferase synthesizes phosphatidylglycerophosphate (PGP). Sixth, phosphatidylglycerophosphatase and protein-tyrosine phosphatase dephosphorylates PGP to form phosphatidylglycerol (PG). Last, cardiolipin synthase catalyzes the synthesis of cardiolipin by transferring a phosphatidyl group from a second CDP-diacylglycerol to PG. It requires a divalent metal cation cofactor.

## Reactions among these elements
1. Dihydroxyacetone phosphate + NADH => Glycerol 3-phosphate + NAD; enzyme: Glycerol-3-phosphate dehydrogenase [NAD(+)], cytoplasmic (Gpd1)
2. Anteisotridecanoyl-CoA + Glycerol 3-phosphate => Coenzyme A + LysoPA(a-13:0/0:0); enzyme: Glycerol-3-phosphate acyltransferase
3. LysoPA(a-13:0/0:0) + Anteisotridecanoyl-CoA => PA(a-13:0/a-13:0) + Coenzyme A; enzyme: 1-Acyl-sn-glycerol-3-phosphate acyltransferase epsilon
4. Cytidine triphosphate + PA(a-13:0/a-13:0) => Pyrophosphate + CDP-DG(a-13:0/a-13:0); enzyme: Phosphatidate cytidylyltransferase 2
5. CDP-DG(a-13:0/a-13:0) + Glycerol 3-phosphate => PGP(a-13:0/a-13:0) + Cytidine monophosphate; enzyme: CDP-diacylglycerol--glycerol-3-phosphate 3-phosphatidyltransferase, mitochondrial

## Proteins
Glycerol-3-phosphate dehydrogenase [NAD(+)], cytoplasmic (Gpd1, P13707); Glycerol-3-phosphate dehydrogenase [NAD(+)], cytoplasmic (Gpd1, Q5DTS5); 1-Acyl-sn-glycerol-3-phosphate acyltransferase epsilon (Agpat5, Q9D1E8); 1-acyl-sn-glycerol-3-phosphate acyltransferase epsilon (Agpat5, Q8CGN6); Phosphatidate cytidylyltransferase 2 (Cds2, Q99L43); Phosphatidate cytidylyltransferase 2 (Cds2, Q6NSU1); CDP-diacylglycerol--glycerol-3-phosphate 3-phosphatidyltransferase, mitochondrial (Pgs1, Q8BHF7); CDP-diacylglycerol--glycerol-3-phosphate 3-phosphatidyltransferase, mitochondrial (Pgs1, Q8R4R7); Phosphatidylglycerophosphatase and protein-tyrosine phosphatase 1 (Ptpmt1, Q66GT5); Phosphatidylglycerophosphatase and protein-tyrosine phosphatase 1 (Ptpmt1, Q9D622); Glycerol-3-phosphate acyltransferase; Cardiolipin synthase

## Genes in the diagram
Gpam, Crls1

## Metabolites
Anteisotridecanoyl-CoA; CDP-DG(a-13:0/a-13:0); CDP-DG(i-20:0/i-16:0); Coenzyme A; Cytidine monophosphate; Cytidine triphosphate; Dihydroxyacetone phosphate; Glycerol 3-phosphate; Hydrogen Ion; LysoPA(a-13:0/0:0); NAD; NADH; PA(a-13:0/a-13:0); PG(16:0/16:0); PGP(a-13:0/a-13:0); Phosphate; Pyrophosphate; Water

## References
PMID 3027100, PMID 3755721, PMID 3015943, PMID 1721057, PMID 16682971, PMID 16141072